One subsystem of Gut microbiome atlas model msp_0263, a genome-scale metabolic model of Bifidobacterium adolescentis (metagenomic species pangenome msp_0263): 22 reactions.
The model file names no subsystems; reactions are grouped by the subsystem or pathway that their identifiers have in BiGG, VMH, KEGG or MetaCyc, so a group may be only a fragment of its pathway.

- CoA + L-2-Amino-acetoacetate -> Acetyl-CoA + Glycine in the cytosol. Succinyl-CoA:glycine C-succinyl-transferase(decarboxylating) (EC 2.3.1.29, 2.3.1.37), no gene assigned.
- Glycine + Acetaldehyde -> L-Threonine in the cytosol. L-Threonine acetaldehyde-lyase (EC 4.1.2.5), no gene assigned.
- L-Threonine -> NH3 + 2-Oxobutyrate in the cytosol. L-threonine ammonia-lyase (EC 4.3.1.19), no gene assigned.
- H2O + Glycine + 5-10-Methylenetetrahydrofolate <-> L-Serine + Tetrahydrofolate in the cytosol. 5,10-Methylenetetrahydrofolate:glycine hydroxymethyltransferase (EC 2.1.2.1), no gene assigned.
- L-Serine -> NH3 + Pyruvate in the cytosol. L-serine ammonia-lyase (EC 4.2.1.13, 4.3.1.15, 4.3.1.17, 4.3.1.19), no gene assigned.
- L-Serine + Indoleglycerol phosphate -> H2O + L-Tryptophan + Glyceraldehyde3-phosphate in the cytosol. L-Serine hydro-lyase (adding indoleglycerol-phosphate) (EC 4.2.1.20), no gene assigned.
- L-Serine + H2S -> H2O + L-Cysteine in the cytosol. L-Serine hydro-lyase (adding homocysteine) (EC 4.2.1.22), no gene assigned.
- Tetrahydrofolate + S-Aminomethyldihydrolipoylprotein <-> NH3 + 5-10-Methylenetetrahydrofolate + Dihydrolipolprotein in the cytosol. S-aminomethyldihydrolipoylprotein:(6S)-tetrahydrofolate (EC 2.1.2.10), no gene assigned.
- NAD + Dihydrolipolprotein <-> NADH + H+ + Lipoylprotein in the cytosol. dihydrolipoylprotein:NAD+ oxidoreductase (EC 1.8.1.4), no gene assigned.
- ATP + L-Aspartate + H+ <-> ADP + 4-Phospho-L-aspartate in the cytosol. ATP:L-aspartate 4-phosphotransferase (EC 2.7.2.4), no gene assigned.
- NADP + Phosphate + L-Aspartate4-semialdehyde <-> NADPH + 4-Phospho-L-aspartate in the cytosol. L-Aspartate-4-semialdehyde:NADP+ oxidoreductase (phosphorylating) (EC 1.2.1.11), no gene assigned.
- H2O + phosphoserine -> Phosphate + L-Serine + H+ in the cytosol. L-O-Phosphoserine phosphohydrolase (EC 3.1.3.3), no gene assigned.
- NADH + H+ + Hydroxypyruvate -> NAD + Glycerate in the cytosol. D-Glycerate:NADP+ 2-oxidoreductase (EC 1.1.1.26, 1.1.1.29, 1.1.1.81), no gene assigned.
- NADPH + H+ + Hydroxypyruvate -> NADP + Glycerate in the cytosol. D-Glycerate:NADP+ 2-oxidoreductase (EC 1.1.1.79, 1.1.1.81), no gene assigned.
- NADH + H+ + L-2-Amino-acetoacetate -> NAD + L-Threonine in the cytosol. L-Threonine:NAD+ oxidoreductase (EC 1.1.1.103), no gene assigned.
- ATP + L-Homoserine -> ADP + O-Phospho-L-homoserine in the cytosol. ATP:L-homoserine O-phosphotransferase (EC 2.7.1.39), no gene assigned.
- H2O + O-Phospho-L-homoserine -> Phosphate + H+ + L-Threonine in the cytosol. O-Phospho-L-homoserine phospho-lyase (adding water) (EC 4.2.3.1, 4.2.99.2), no gene assigned.
- L-Allothreonine -> Glycine + Acetaldehyde in the cytosol. L-Allothreonine acetaldehyde-lyase (EC 4.1.2.5), no gene assigned.
- NADH + H+ + 3-Phosphonooxypyruvate -> NAD + 3-Phosphoglycerate in the cytosol. 3-Phospho-D-glycerate:NAD+ 2-oxidoreductase (EC 1.1.1.95), no gene assigned.
- 2-Oxoglutarate + phosphoserine <-> L-Glutamate + 3-Phosphonooxypyruvate in the cytosol. 3-Phosphoserine:2-oxoglutarate aminotransferase (EC 2.6.1.52), no gene assigned.
- L-Glutamate + L-Aspartate4-semialdehyde <-> 2-Oxoglutarate + L-2,4-Diaminobutyrate in the cytosol. L-2,4-diaminobutyrate:2-oxoglutarate 4-aminotransferase (EC 2.6.1.76), no gene assigned.
- H+ + L-2,4-Diaminobutyrate -> CO2 + 1,3-Propanediamine in the cytosol. L-2,4-diaminobutanoate carboxy-lyase (EC 4.1.1.86), no gene assigned.

Subsystem: Glycine, serine and threonine metabolism